AGORA2 Klebsiella pneumoniae ATCC BAA 2146: Cell wall biosynthesis
Organism: Klebsiella pneumoniae ATCC BAA 2146
39 reactions and 40 genes.
Reactions are grouped by the subsystem they have in other AGORA2 strains.

1. R07384 (CDPEAS)
   CMP + 2 H+ + Plasmenylethanolamine ⇌ 1-Alkenyl-2-acylglycerol + CDP-ethanolamine(1-)  (cytoplasm)
   Genes: WP_002888562.1 or G000_RS26285

2. Ethanolamine ammonia-lyase (ETHAAL), EC 4.3.1.7
   Ethanolamine → Acetaldehyde + Ammonium  (cytoplasm)
   Genes: G000_RS24580 or G000_RS12230 or G000_RS24585 or G000_RS12235 or G000_RS19810 or WP_004150804.1

3. Ethanolamine phosphorylase (ETHAP), EC 4.99.1.-
   Ethanolamine + phosphate → (2-Aminoethyl)phosphonate + Hydrogen peroxide  (cytoplasm)
   Genes: G000_RS10250 or G000_RS06795 or G000_RS09935

4. glucosamine-1-phosphate N-acetyltransferase (G1PACT), EC 2.3.1.157
   Acetyl-CoA + D-Glucosamine 1-phosphate → N-Acetyl-D-glucosamine 1-phosphate + CoA + H+  (cytoplasm)
   Genes: 1263871.3.4631_5_4.peg

5. glutamine synthetase (uaaAgld) (GLNSP1), EC 6.3.1.2
   ATP + Ammonium + Undecaprenyl-diphospho-N-acetylmuramoyl-(N-acetylglucosamine)-L-alanyl-D-glutamyl-L-lysyl-D-alanyl-D-alanine → ADP + H+ + phosphate + Undecaprenyl-diphospho-N-acetylmuramoyl-(N-acetylglucosamine)-L-alanyl-D-glutaminyl-L-lysyl-D-alanyl-D-alanine  (cytoplasm)
   Genes: G000_RS04730

6. Hexadecanoyl(palmitoyl)-glycerol-3-phosphate O-acyltransferase (HDG3PACT)
   Glycerol 3-phosphate + fa6coa,Iso-C16:0 CoA Isohexadecanoyl-CoA ⇌ 1-hexadecanoyl-sn-glycerol 3-phosphate + CoA  (cytoplasm)
   Genes: G000_RS03525 or WP_002916866.1 or (G000_RS0127680 and G000_RS08315)

7. phosphoglucosamine mutase (PGAMT), EC 5.4.2.10
   D-Glucosamine 1-phosphate ⇌ D-Glucosamine 6-phosphate  (cytoplasm)
   Genes: 1263871.3.4071_3.peg

8. Stearoyl-glycerol-3-phosphate O-acyltransferase (SGAT)
   Glycerol 3-phosphate + Stearoyl-CoA (n-C18:0CoA) → 1-octadecanoyl-sn-glycerol 3-phosphate + CoA  (cytoplasm)
   Genes: WP_002916866.1 or G000_RS03525 or (G000_RS08315 and G000_RS0127680)

9. Tetradecanoyl-CoA(myristoyl)-glycerol-3-phosphate O-acyltransferase (TDG3PACT)
   Glycerol 3-phosphate + Tetradecanoyl-CoA (n-C14:0CoA) ⇌ 1-tetradecanoyl-sn-glycerol 3-phosphate + CoA  (cytoplasm)
   Genes: G000_RS03525 or WP_002916866.1 or (G000_RS0127680 and G000_RS08315)

10. dTDP-4-amino-4,6-dideoxy-D-glucose transaminase (TDPAGTA), EC 2.6.1.59
   dTDP-4-dehydro-6-deoxy-alpha-D-glucose(2-) + L-glutamate → 2-Oxoglutarate + dTDP-4-amino-4,6-dideoxy-D-galactose  (cytoplasm)
   Genes: G000_RS04175

11. dTDP-4-amino-4,6-dideoxy-D-glucose acetyltransferase (TDPADGAT), EC 2.3.1.210
   Acetyl-CoA + dTDP-4-amino-4,6-dideoxy-D-galactose → CoA + dTDP-4-acetamido-4,6-dideoxy-D-galactose + H+  (cytoplasm)
   Genes: G000_RS04180

12. DTDP-4-Dehydrorhamnose 3, 5-Epimerase (TDPDRE), EC 5.1.3.13
   dTDP-4-dehydro-6-deoxy-alpha-D-glucose(2-) → dTDP-4-dehydro-6-deoxy-L-mannose(2-)  (cytoplasm)

13. myristoyl-lipoteichoic acid synthesis (n=24), linked, N-acetylglucosamine substituted (TECA5S140), EC 2.7.8.-
   Myristoyllipoteichoic acid (n=24), linked, unsubstituted + 24 UDP-N-acetyl-alpha-D-glucosamine(2-) ⇌ 24 H+ + Myristoyllipoteichoic acid (n=24), linked, N-acetyl-D-glucosamine + 24 UDP  (cytoplasm)
   Genes: G000_RS04210 or G000_RS15835

14. palmitoyl-lipoteichoic acid synthesis (n=24), linked, N-acetylglucosamine substituted (TECA5S160), EC 2.7.8.-
   Palmitoyllipoteichoic acid (n=24), linked, unsubstituted + 24 UDP-N-acetyl-alpha-D-glucosamine(2-) ⇌ 24 H+ + Palmitoyllipoteichoic acid (n=24), linked, N-acetyl-D-glucosamine + 24 UDP  (cytoplasm)
   Genes: G000_RS04210 or G000_RS15835

15. stearoyl-lipoteichoic acid synthesis (n=24), linked, N-acetylglucosamine substituted (TECA5S180), EC 2.7.8.-
   Stearoyllipoteichoic acid (n=24), linked, unsubstituted + 24 UDP-N-acetyl-alpha-D-glucosamine(2-) ⇌ 24 H+ + Stearoyllipoteichoic acid (n=24), linked, N-acetyl-D-glucosamine + 24 UDP  (cytoplasm)
   Genes: G000_RS15835 or G000_RS04210

16. anteisopentadecanoyl-lipoteichoic acid synthesis (n=24), linked, N-acetylglucosamine substituted (TECA5SAI15), EC 2.7.8.-
   Anteisopentadecanoyllipoteichoic acid (n=24), linked, unsubstituted + 24 UDP-N-acetyl-alpha-D-glucosamine(2-) ⇌ Anteisopentadecanoyllipoteichoic acid (n=24), linked, N-acetyl-D-glucosamine + 24 H+ + 24 UDP  (cytoplasm)
   Genes: G000_RS04210 or G000_RS15835

17. anteisoheptadecanoyl-lipoteichoic acid synthesis (n=24), linked, N-acetylglucosamine substituted (TECA5SAI17), EC 2.7.8.-
   Anteisoheptadecanoyllipoteichoic acid (n=24), linked, unsubstituted + 24 UDP-N-acetyl-alpha-D-glucosamine(2-) ⇌ Anteisoheptadecanoyllipoteichoic acid (n=24), linked, N-acetyl-D-glucosamine + 24 H+ + 24 UDP  (cytoplasm)
   Genes: G000_RS15835 or G000_RS04210

18. isotetradecanoyl-lipoteichoic acid synthesis (n=24), linked, N-acetylglucosamine substituted (TECA5SI14), EC 2.7.8.-
   Isotetradecanoyllipoteichoic acid (n=24), linked, unsubstituted + 24 UDP-N-acetyl-alpha-D-glucosamine(2-) ⇌ 24 H+ + Isotetradecanoyllipoteichoic acid (n=24), linked, N-acetyl-D-glucosamine + 24 UDP  (cytoplasm)
   Genes: G000_RS15835 or G000_RS04210

19. isopentadecanoyl-lipoteichoic acid synthesis (n=24), linked, N-acetylglucosamine substituted (TECA5SI15), EC 2.7.8.-
   Isopentadecanoyllipoteichoic acid (n=24), linked, unsubstituted + 24 UDP-N-acetyl-alpha-D-glucosamine(2-) ⇌ 24 H+ + Isopentadecanoyllipoteichoic acid (n=24), linked, N-acetyl-D-glucosamine + 24 UDP  (cytoplasm)
   Genes: G000_RS15835 or G000_RS04210

20. isohexadecanoyl-lipoteichoic acid synthesis (n=24), linked, N-acetylglucosamine substituted (TECA5SI16), EC 2.7.8.-
   Isohexadecanoyllipoteichoic acid (n=24), linked, unsubstituted + 24 UDP-N-acetyl-alpha-D-glucosamine(2-) ⇌ 24 H+ + Isohexadecanoyllipoteichoic acid (n=24), linked, N-acetyl-D-glucosamine + 24 UDP  (cytoplasm)
   Genes: G000_RS04210 or G000_RS15835

21. isoheptadecanoyl-lipoteichoic acid synthesis (n=24), linked, N-acetylglucosamine substituted (TECA5SI17), EC 2.7.8.-
   Isoheptadecanoyllipoteichoic acid (n=24), linked, unsubstituted + 24 UDP-N-acetyl-alpha-D-glucosamine(2-) ⇌ 24 H+ + Isoheptadecanoyllipoteichoic acid (n=24), linked, N-acetyl-D-glucosamine + 24 UDP  (cytoplasm)
   Genes: G000_RS04210 or G000_RS15835

22. UDP-N-acetylenolpyruvoylglucosamine reductase (UAPGR), EC 1.1.1.158
   H+ + NADPH + UDP-N-acetyl-3-O-(1-carboxyvinyl)-D-glucosamine → NADP+ + UDP-N-acetylmuramate  (cytoplasm)
   Genes: G000_RS03895 or WP_002883510.1

23. UDP-N-acetylmuramoyl-L-alanine synthetase (UAMAS), EC 6.3.2.8
   L-alanine + ATP + UDP-N-acetylmuramate → ADP + H+ + phosphate + UDP-N-acetylmuramoyl-L-alanine  (cytoplasm)
   Genes: G000_RS26265 or WP_002895648.1 or WP_002903703.1

24. UDP-N-acetylmuramoyl-L-alanyl-D-glutamate synthetase (UAMAGS), EC 6.3.2.9
   ATP + D-Glutamate + UDP-N-acetylmuramoyl-L-alanine → ADP + H+ + phosphate + UDP-N-acetylmuramoyl-L-alanyl-D-glutamate  (cytoplasm)
   Genes: G000_RS26280

25. UDP-N-acetylmuramoyl-L-alanyl-D-glutamate:L-lysine ligase (AMAGLL)
   ATP + L-lysine + UDP-N-acetylmuramoyl-L-alanyl-D-glutamate ⇌ ADP + H+ + phosphate + UDP-N-acetylmuramoyl-L-alanyl-alpha-D-glutamyl-L-lysine  (cytoplasm)
   Genes: WP_002916490.1 or G000_RS09155

26. UDP-N-acetylmuramoyl-L-alanyl-D-glutamyl-meso-2,6-diaminopimelate synthetase (UAAGDS), EC 6.3.2.13
   meso-2,6-Diaminoheptanedioate + ATP + UDP-N-acetylmuramoyl-L-alanyl-D-glutamate → ADP + H+ + phosphate + UDP-N-acetylmuramoyl-L-alanyl-D-gamma-glutamyl-meso-2,6-diaminopimelate  (cytoplasm)
   Genes: G000_RS26295

27. UDP-N-acetylmuramoyl-L-alanyl-D-glutamyl-meso-2,6-diaminopimeloyl-D-alanyl-D-alanine synthetase (UGMDDS), EC 6.3.2.15
   D-Alanyl-D-alanine + ATP + UDP-N-acetylmuramoyl-L-alanyl-D-gamma-glutamyl-meso-2,6-diaminopimelate → ADP + H+ + phosphate + UDP-N-acetylmuramoyl-L-alanyl-D-glutamyl-meso-2,6-diaminopimeloyl-D-alanyl-D-alanine  (cytoplasm)

28. phospho-N-acetylmuramoyl-pentapeptide-transferase (meso-2,6-diaminopimelate) (PAPPT3), EC 2.7.8.13
   Undecaprenyl phosphate + UDP-N-acetylmuramoyl-L-alanyl-D-glutamyl-meso-2,6-diaminopimeloyl-D-alanyl-D-alanine → Undecaprenyl-diphospho-N-acetylmuramoyl-L-alanyl-D-glutamyl-meso-2,6-diaminopimeloyl-D-alanyl-D-alanine + UMP  (cytoplasm)
   Genes: WP_002888562.1 or G000_RS26285

29. UDP-N-acetylglucosamine-N-acetylmuramyl-(pentapeptide)pyrophosphoryl-undecaprenol N-acetylglucosamine transferase (UAGPT3), EC 2.4.1.227
   UDP-N-acetyl-alpha-D-glucosamine(2-) + Undecaprenyl-diphospho-N-acetylmuramoyl-L-alanyl-D-glutamyl-meso-2,6-diaminopimeloyl-D-alanyl-D-alanine → H+ + Undecaprenyl-diphospho-N-acetylmuramoyl-(N-acetylglucosamine)-L-ala-D-glu-meso-2,6-diaminopimeloyl-D-ala-D-ala + UDP  (cytoplasm)
   Genes: WP_002888566.1 or G000_RS26270

30. glutamine synthetase (uaagmda) (GLNSP3), EC 6.3.1.2
   ATP + Ammonium + Undecaprenyl-diphospho-N-acetylmuramoyl-(N-acetylglucosamine)-L-ala-D-glu-meso-2,6-diaminopimeloyl-D-ala-D-ala → ADP + H+ + phosphate + Undecaprenyl-diphospho-N-acetylmuramoyl-(N-acetylglucosamine)-L-alanyl-D-glutaminyl-meso-2,6-diaminopimeloyl-D-alanyl-D-alanine  (cytoplasm)
   Genes: G000_RS04730

31. Peptidoglycan subunit synthesis (PEPGLY)
   Peptidoglycan polymer (n-1 subunits) + H+ + Undecaprenyl-diphospho-N-acetylmuramoyl-(N-acetylglucosamine)-L-ala-D-glu-meso-2,6-diaminopimeloyl-D-ala-D-ala → Peptidoglycan polymer (n subunits) + CO2 + Undecaprenyl diphosphate  (cytoplasm)
   Genes: G000_RS06730 or G000_RS25910

32. undecaprenyl-diphosphatase (UDCPDP), EC 3.6.1.27
   H2O + Undecaprenyl diphosphate → H+ + phosphate + Undecaprenyl phosphate  (cytoplasm)
   Genes: WP_004141974.1 or G000_RS08325 or WP_004144532.1

33. UDP-N-acetylglucosamine:undecaprenylphosphate N-acetylglucosamine -1-phosphate transferase (ACGAMT), EC 2.7.8.33
   UDP-N-acetyl-alpha-D-glucosamine(2-) + Undecaprenyl phosphate → UMP + Undecaprenyl diphospho N-acetyl-glucosamine  (cytoplasm)
   Genes: G000_RS04210 or G000_RS15835

34. phospho-N-acetylmuramoyl-pentapeptide-transferase (gamma-glutamate) (PAPPT2), EC 2.7.8.13
   UDP-N-acetylmuramoyl-L-alanyl-gamma-D-glutamyl-L-lysyl-D-alanyl-D-alanine + Undecaprenyl phosphate → Undecaprenyl-diphospho-N-acetylmuramoyl-L-alanyl-gamma-D-glutamyl-L-lysyl-D-alanyl-D-alanine + UMP  (cytoplasm)
   Genes: WP_002888562.1 or G000_RS26285

35. UDP-N-acetylglucosamine-N-acetylmuramyl-(pentapeptide)pyrophosphoryl-undecaprenol N-acetylglucosamine transferase (UAGPT2), EC 2.4.1.227
   Undecaprenyl-diphospho-N-acetylmuramoyl-L-alanyl-gamma-D-glutamyl-L-lysyl-D-alanyl-D-alanine + UDP-N-acetyl-alpha-D-glucosamine(2-) → H+ + Undecaprenyl-diphospho-N-acetylmuramoyl-(N-acetylglucosamine)-L-alanyl-gamma-D-glutamyl-L-lysyl-D-alanyl-D-alanine + UDP  (cytoplasm)
   Genes: WP_002888566.1 or G000_RS26270

36. glutamine synthetase (uaaGgla) (GLNSP2), EC 6.3.1.2
   ATP + Ammonium + Undecaprenyl-diphospho-N-acetylmuramoyl-(N-acetylglucosamine)-L-alanyl-gamma-D-glutamyl-L-lysyl-D-alanyl-D-alanine → ADP + H+ + phosphate + Undecaprenyl-diphospho-N-acetylmuramoyl-(N-acetylglucosamine)-L-alanyl-D-isoglutaminyl-L-lysyl-D-alanyl-D-alanine  (cytoplasm)
   Genes: G000_RS04730

37. UDP-N-acetylmuramate:NADP+ oxidoreductase (UAPGRx)
   H+ + NADH + UDP-N-acetyl-3-O-(1-carboxyvinyl)-D-glucosamine → NAD+ + UDP-N-acetylmuramate  (cytoplasm)
   Genes: WP_002883510.1

38. Undecaprenyl diphosphate synthase (UDCPDPS), EC 2.5.1.31
   Farnesyl diphosphate + 8 Isopentenyl diphosphate → 8 Diphosphate + Undecaprenyl diphosphate  (cytoplasm)
   Genes: G000_RS25795

39. URFGTT, EC 2.1.1.-
   2-Octaprenyl-6-methoxy-1,4-benzoquinone + S-Adenosyl-L-methionine → 2-Octaprenyl-3-methyl-6-methoxy-1,4-benzoquinone + S-Adenosyl-L-homocysteine + H+  (cytoplasm)
   Genes: 1263871.3.4817_13.peg